bin_9_metaspades (gzampieri/coco_paper): Citric Acid Cycle
Organism: an organism or community that the file does not name
5 reactions and 5 genes.
The model file names no subsystems; reactions are grouped by the subsystem or pathway that their identifiers have in BiGG, VMH, KEGG or MetaCyc, so a group may be only a fragment of its pathway.

1. 2-Oxogluterate dehydrogenase (AKGDH), EC 2.3.1.61
   2-Oxoglutarate + Coenzyme A + Nicotinamide adenine dinucleotide -> CO2 + Nicotinamide adenine dinucleotide - reduced + Succinyl-CoA  (cytosol)
   Genes: bin_9_metaspades__27_9

2. Succinyl-CoA synthetase (ADP-forming) (SUCOAS), EC 6.2.1.5
   ATP + Coenzyme A + Succinate <-> ADP + Phosphate + Succinyl-CoA  (cytosol)

3. Fumarase (FUM), EC 4.2.1.2
   Fumarate + H2O <-> L-Malate  (cytosol)
   Genes: bin_9_metaspades__18_16 and bin_9_metaspades__37_9

4. Malate dehydrogenase (MDH), EC 1.1.1.37
   L-Malate + Nicotinamide adenine dinucleotide <-> H+ + Nicotinamide adenine dinucleotide - reduced + Oxaloacetate  (cytosol)
   Genes: bin_9_metaspades__67_12

5. Ferredoxin oxidoreductase (OOR2)
   2-Oxoglutarate + Coenzyme A + Ferredoxin (oxidized form 4:2) -> CO2 + H+ + Succinyl-CoA + Ferredoxin (reduced form 4:2)  (cytosol)
   Genes: bin_9_metaspades__15_48

Genes: bin_9_metaspades__27_9, bin_9_metaspades__18_16, bin_9_metaspades__37_9, bin_9_metaspades__67_12, bin_9_metaspades__15_48